Glycolysis / Gluconeogenesis in Campylobacter jejuni subsp. jejuni NCTC 11168 = ATCC 700819
Subsystem of 192222.6 (emmamglass/PATHGENN), a genome-scale metabolic model of Campylobacter jejuni subsp. jejuni NCTC 11168 = ATCC 700819. It holds 18 reactions and 20 genes.
The model file names no subsystems; reactions are grouped by the subsystem or pathway that their identifiers have in BiGG, VMH, KEGG or MetaCyc, so a group may be only a fragment of its pathway.
The model names genes by KEGG entries, such as xyl:ET495_11770. These are probably homologs, not this organism's own genes.

1. D-fructose 1,6-diphosphatase (rxn30665_c), EC 3.1.3.11
   1,6-di-O-phosphonato-beta-D-fructofuranose + H2O <-> 6-O-phosphonato-beta-D-fructofuranose + Phosphate  (cytosol)
   Genes: cje:Cj0840c

2. RXN-6182 (rxn38399_c), EC 5.3.1.9
   6-O-phosphonato-alpha-D-glucopyranose <-> 6-O-phosphonato-beta-D-fructofuranose  (cytosol)
   Genes: cje:Cj1535c

3. ALCOHOL-DEHYDROG-RXN (rxn38034_c), EC 1.1.1.1, 1.1.1.71
   Ethanol + NAD <-> Acetaldehyde + NADH + H+  (cytosol)
   Genes: xyl:ET495_11770

4. 2-Phospho-D-glycerate 2,3-phosphomutase (rxn35234_c), EC 5.4.2.1, 5.4.2.11, 5.4.2.12
   3-Phosphoglycerate <-> 2-Phospho-D-glycerate  (cytosol)
   Genes: cje:Cj0434

5. 14-3-2-protein (rxn37953_c), EC 4.2.1.11
   2-Phospho-D-glycerate <-> H2O + Phosphoenolpyruvate  (cytosol)
   Genes: cje:Cj1672c

6. ATP:oxaloacetate carboxy-lyase (transphosphorylating) (rxn35519_c), EC 4.1.1.49
   ATP + Oxaloacetate <-> ADP + CO2 + Phosphoenolpyruvate  (cytosol)
   Genes: cje:Cj0932c

7. ATP:pyruvate 2-O-phosphotransferase (rxn35242_c), EC 2.7.1.40
   ADP + Phosphoenolpyruvate + H+ <-> ATP + Pyruvate  (cytosol)
   Genes: cje:Cj0392c

8. pyruvate synthase (rxn35453_c), EC 1.2.7.-, 1.2.7.1
   CoA + Pyruvate + 2 Oxidizedferredoxin <-> CO2 + Acetyl-CoA + H+ + 2 Reducedferredoxin  (cytosol)
   Genes: cje:Cj0536 or cje:Cj0537 or cje:Cj1476c

9. pyruvate dehydrogenase E1 component alpha subunit (rxn31361_c), EC 1.2.4.1, 2.2.1.6, 4.1.1.1
   Pyruvate + TPP + H+ -> CO2 + 2-Hydroxyethyl-ThPP  (cytosol)
   Genes: cje:Cj0575 or cje:Cj0574

10. (S)-Lactate:NAD+ oxidoreductase (rxn34240_c), EC 1.1.1.27
   NAD + L-Lactate <-> NADH + Pyruvate + H+  (cytosol)
   Genes: cje:Cj1167

11. 3-PGK (rxn38257_c), EC 2.7.2.3
   ATP + 3-Phosphoglycerate <-> ADP + 1,3-Bisphospho-D-glycerate  (cytosol)
   Genes: cje:Cj1402c

12. 3-phosphoglyceraldehyde dehydrogenase (rxn38113_c), EC 1.2.1.12, 1.2.1.59
   NAD + Phosphate + Glyceraldehyde3-phosphate <-> 1,3-Bisphospho-D-glycerate + NADH + H+  (cytosol)
   Genes: cje:Cj1403c

13. 1,6-Diphosphofructose aldolase (rxn38097_c), EC 4.1.2.13
   1,6-di-O-phosphonato-beta-D-fructofuranose <-> Glycerone-phosphate + Glyceraldehyde3-phosphate  (cytosol)
   Genes: cje:Cj0597

14. Triosephosphate Isomerase (rxn33035_c), EC 5.3.1.1
   Glyceraldehyde3-phosphate <-> Glycerone-phosphate  (cytosol)
   Genes: cje:Cj1401c

15. Phosphoglucomutase (rxn33867_c), EC 5.4.2.2, 5.4.2.5
   Glucose-1-phosphate <-> D-glucose-6-phosphate  (cytosol)
   Genes: cje:Cj1407c or scou:SCORR_v1c07590

16. Glucose-6-Phosphate Isomerase (rxn34220_c), EC 5.1.3.15, 5.3.1.9
   D-glucose-6-phosphate <-> beta-D-Glucose 6-phosphate  (cytosol)
   Genes: cje:Cj1535c

17. Glucose-6-Phosphate Isomerase (rxn33486_c), EC 5.3.1.9
   beta-D-Glucose 6-phosphate <-> D-fructose-6-phosphate  (cytosol)
   Genes: cje:Cj1535c

18. Acetyl-Coa Synthetase (rxn30338_c), EC 6.2.1.1
   ATP + CoA + Acetate -> PPi + AMP + Acetyl-CoA + H+  (cytosol)
   Genes: cje:Cj1537c

Genes: cje:Cj1401c, cje:Cj0840c, xyl:ET495_11770, cje:Cj0536, cje:Cj0537, cje:Cj1476c, cje:Cj1403c, cje:Cj0575, cje:Cj0574, cje:Cj0434, cje:Cj1402c, cje:Cj0597, cje:Cj1407c, scou:SCORR_v1c07590, cje:Cj1167, cje:Cj1672c, cje:Cj1537c, cje:Cj0932c, cje:Cj0392c, cje:Cj1535c